Gut microbiome atlas model msp_0286: Fatty Acid Degradation
Organism: Ruminococcus sp. 37 24 & sp. 2789STDY5834934 (metagenomic species pangenome msp_0286)
3 reactions.
The model file names no subsystems; reactions are grouped by the subsystem or pathway that their identifiers have in BiGG, VMH, KEGG or MetaCyc, so a group may be only a fragment of its pathway.

reaction | equation | compartment | EC | gene rule | PMID
rxn02167: (S)-3-Hydroxybutanoyl-CoA hydro-lyase | (S)-3-Hydroxybutyryl-CoA <=> H2O + Crotonyl-CoA | cytosol | 4.2.1.17 | - | -
rxn05871: primary_alcohol:NAD+ oxidoreductase | NADH + H+ + RCHO => NAD + 1-Alcohol | cytosol | 1.1.1.1, 1.1.1.71 | - | -
rxn06071: Rubredoxin:NAD+ oxidoreductase | NAD + Reduced rubredoxin <=> NADH + H+ + Oxidized rubredoxin | cytosol | 1.18.1.1, 1.18.1.4 | - | -